Escherichia coli str. K-12 substr. MG1655 merged with RP_model_1_1 (brsynth/rptools): metacyc:TCA cycle VII (acetate-producers)
Organism: Escherichia coli K-12
4 reactions and 9 genes.
The model file names no subsystems; reactions are grouped by the subsystem or pathway that their identifiers have in BiGG, VMH, KEGG or MetaCyc, so a group may be only a fragment of its pathway.

1. R4AB610A3, EC 1.2.1.52, 1.2.4.2, 1.8.1.4, 2.3.1.61
   CoA + 2-oxoglutarate + NAD(+) → NADH + CO2 + succinyl-CoA  (cytoplasm)
   Genes: DLDH_ECOLI and ODO1_ECOLI and ODO2_ECOLI
   Rhea 27786, 27787; KEGG R08549; MetaNetX MNXR95655

2. RED78552D, EC 4.2.1.2
   H2O + fumarate ⇌ (S)-malate  (cytoplasm)
   Genes: FUMA_ECOLI or FUMB_ECOLI or FUMC_ECOLI
   Rhea 12460, 12461; KEGG R01082; MetaNetX MNXR99705

3. RFA5C4F15, EC 2.3.3.1, 2.3.3.16, 2.3.3.3
   H2O + acetyl-CoA + oxaloacetate → H(+) + CoA + citrate  (cytoplasm)
   Genes: CISY_ECOLI
   Rhea 16845, 16846; KEGG R00351; MetaNetX MNXR96920

4. RCB2584A5, EC 4.2.1.3
   citrate ⇌ H2O + cis-aconitate  (cytoplasm)
   Genes: ACNA_ECOLI or ACNB_ECOLI
   Rhea 10228, 10229; KEGG R01325; MetaNetX MNXR95386